Glycerophospholipid metabolism in Lactobacillus gasseri CECT 5714 (part 2 of 2)
Subsystem of AGORA2 Lactobacillus gasseri CECT 5714, a genome-scale metabolic model of Lactobacillus gasseri CECT 5714, version 2.01. It holds 152 reactions and 36 genes.
Reactions are grouped by the subsystem they have in other AGORA2 strains.

- 1-octadecanoyl-sn-glycerol 3-phosphate + Water => Glycerol 3-phosphate + proton + octadecanoate (n-C18:0) in the cytoplasm. Lysophospholipase L1 (2-acylglycerophosphotidate, n-C18:0) (EC 3.1.1.5), encoded by WP_003647176.1.
- Glycerol 3-phosphate + cis-octadec-11-enoyl-[acyl-carrier protein] (n-C18:1) => 1-octadec-11-enoyl-sn-glycerol 3-phosphate + acyl carrier protein in the cytoplasm. glycerol-3-phosphate acyltransferase (C18:1) (EC 2.3.1.15), encoded by A131_RS01975 and A131_RS00870.
- 1-octadec-11-enoyl-sn-glycerol 3-phosphate + cis-octadec-11-enoyl-[acyl-carrier protein] (n-C18:1) => acyl carrier protein + 1,2-dioctadec-11-enoyl-sn-glycerol 3-phosphate in the cytoplasm. 1-octadec-7-enoyl-sn-glycerol 3-phosphate O-acyltransferase (n-C18:1) (EC 2.3.1.51), encoded by WP_003647492.1 or A131_RS01840.
- 1-octadec-11-enoyl-sn-glycerol 3-phosphate + Water => Glycerol 3-phosphate + proton + octadecenoate (n-C18:1) in the cytoplasm. Lysophospholipase L1 (2-acylglycerophosphotidate, n-C18:1) (EC 3.1.1.5), encoded by WP_003647176.1.
- fa4coa,Anteiso-C15:0 CoA Anteisopentadecanoyl-CoA + Glycerol 3-phosphate + proton => 1-anteisopentadecanoyl-sn-glycerol 3-phosphate (12-methyl-tetradecanoyl, anteiso-C15) + Coenzyme A in the cytoplasm. anteisopentadecanoyl-glycerol-3-phosphate O-acyltransferase (EC 2.3.1.15), encoded by A131_RS01975 and A131_RS00870.
- 1-anteisopentadecanoyl-sn-glycerol 3-phosphate (12-methyl-tetradecanoyl, anteiso-C15) + fa4coa,Anteiso-C15:0 CoA Anteisopentadecanoyl-CoA => Coenzyme A + proton + 1,2-dianteisopentadecanoyl-sn-glycerol 3-phosphate (12-methyl-tetradecanoyl, anteiso-C15) in the cytoplasm. anteisopentadecanoyl-1-acylglycerol-3-phosphate O-acyltransferase (EC 2.3.1.51), encoded by A131_RS01840 or WP_003647492.1.
- CTP + proton + 1,2-dianteisopentadecanoyl-sn-glycerol 3-phosphate (12-methyl-tetradecanoyl, anteiso-C15) => CDP-1,2-dianteisopentadecanoylglycerol (12-methyl-tetradecanoyl, anteiso-C15) + Diphosphate in the cytoplasm. anteisopentadecanoyl-phosphatidate cytidylyltransferase (EC 2.7.7.41), encoded by A131_RS01805 or WP_003647485.1.
- CDP-1,2-dianteisopentadecanoylglycerol (12-methyl-tetradecanoyl, anteiso-C15) + Glycerol 3-phosphate => CMP + proton + Phosphatidylglycerophosphate (12-methyl-tetradecanoyl, anteiso-C15) in the cytoplasm. anteisopentadecanoyl-CDPdiacylglycerolsn-glycerol-3-phosphate 3-phosphatidyltransferase (EC 2.7.8.5), encoded by WP_003646983.1 or A131_RS04300.
- Glycerol 3-phosphate + proton + fa1coa,Iso-C14:0 CoA Isotetradecanoyl-CoA => 1-isotetradecanoyl-sn-glycerol 3-phosphate (12-methyl-tridecanoyl, iso-C14) + Coenzyme A in the cytoplasm. isotetradecanoyl-glycerol-3-phosphate O-acyltransferase (EC 2.3.1.15), encoded by A131_RS01975 and A131_RS00870.
- 1-isotetradecanoyl-sn-glycerol 3-phosphate (12-methyl-tridecanoyl, iso-C14) + fa1coa,Iso-C14:0 CoA Isotetradecanoyl-CoA => Coenzyme A + proton + 1,2-diisotetradecanoyl-sn-glycerol 3-phosphate (12-methyl-tridecanoyl, iso-C14) in the cytoplasm. isotetradecanoyl-1-acylglycerol-3-phosphate O-acyltransferase (EC 2.3.1.51), encoded by WP_003647492.1 or A131_RS01840.
- CTP + proton + 1,2-diisotetradecanoyl-sn-glycerol 3-phosphate (12-methyl-tridecanoyl, iso-C14) => CDP-1,2-diisotetradecanoylglycerol (12-methyl-tridecanoyl, iso-C14) + Diphosphate in the cytoplasm. isotetradecanoyl-phosphatidate cytidylyltransferase (EC 2.7.7.41), encoded by A131_RS01805 or WP_003647485.1.
- CDP-1,2-diisotetradecanoylglycerol (12-methyl-tridecanoyl, iso-C14) + Glycerol 3-phosphate => CMP + proton + Phosphatidylglycerophosphate (12-methyltridecanoyl, iso-C14) in the cytoplasm. isotetradecanoyl-CDPdiacylglycerolsn-glycerol-3-phosphate 3-phosphatidyltransferase (EC 2.7.8.5), encoded by WP_003646983.1 or A131_RS04300.
- Glycerol 3-phosphate + proton + fa3coa,Iso-C15:0 CoA Isopentadecanoyl-CoA => 1-isopentadecanoyl-sn-glycerol 3-phosphate (13-methyl-tetradecanoyl, iso-C15) + Coenzyme A in the cytoplasm. isopentadecanoyl-glycerol-3-phosphate O-acyltransferase (EC 2.3.1.15), encoded by A131_RS01975 and A131_RS00870.
- 1-isopentadecanoyl-sn-glycerol 3-phosphate (13-methyl-tetradecanoyl, iso-C15) + fa3coa,Iso-C15:0 CoA Isopentadecanoyl-CoA => Coenzyme A + proton + 1,2-diisopentadecanoyl-sn-glycerol 3-phosphate (13-methyl-tetradecanoyl, iso-C15) in the cytoplasm. isopentadecanoyl-1-acylglycerol-3-phosphate O-acyltransferase (EC 2.3.1.51), encoded by WP_003647492.1 or A131_RS01840.
- CTP + proton + 1,2-diisopentadecanoyl-sn-glycerol 3-phosphate (13-methyl-tetradecanoyl, iso-C15) => CDP-1,2-diisopentadecanoylglycerol (13-methyl-tetradecanoyl, iso-C15) + Diphosphate in the cytoplasm. isopentadecanoyl-phosphatidate cytidylyltransferase (EC 2.7.7.41), encoded by A131_RS01805 or WP_003647485.1.
- CDP-1,2-diisopentadecanoylglycerol (13-methyl-tetradecanoyl, iso-C15) + Glycerol 3-phosphate => CMP + proton + Phosphatidylglycerophosphate (13-methyltetradecanoyl, iso-C15) in the cytoplasm. isopentadecanoyl-CDPdiacylglycerolsn-glycerol-3-phosphate 3-phosphatidyltransferase (EC 2.7.8.5), encoded by A131_RS04300 or WP_003646983.1.
- Glycerol 3-phosphate + proton + fa6coa,Iso-C16:0 CoA Isohexadecanoyl-CoA => 1-isohexadecanoyl-sn-glycerol 3-phosphate (14-methyl-pentadecanoyl, iso-C16) + Coenzyme A in the cytoplasm. isohexadecanoyl-glycerol-3-phosphate O-acyltransferase (EC 2.3.1.15), encoded by A131_RS01975 and A131_RS00870.
- 1-isohexadecanoyl-sn-glycerol 3-phosphate (14-methyl-pentadecanoyl, iso-C16) + fa6coa,Iso-C16:0 CoA Isohexadecanoyl-CoA => Coenzyme A + proton + 1,2-diisohexadecanoyl-sn-glycerol 3-phosphate (14-methyl-pentadecanoyl, iso-C16) in the cytoplasm. isohexadecanoyl-1-acylglycerol-3-phosphate O-acyltransferase (EC 2.3.1.51), encoded by WP_003647492.1 or A131_RS01840.
- CTP + proton + 1,2-diisohexadecanoyl-sn-glycerol 3-phosphate (14-methyl-pentadecanoyl, iso-C16) => CDP-1,2-diisohexadecanoylglycerol (14-methyl-pentadecanoyl, iso-C16) + Diphosphate in the cytoplasm. isohexadecanoyl-phosphatidate cytidylyltransferase (EC 2.7.7.41), encoded by WP_003647485.1 or A131_RS01805.
- CDP-1,2-diisohexadecanoylglycerol (14-methyl-pentadecanoyl, iso-C16) + Glycerol 3-phosphate => CMP + proton + Phosphatidylglycerophosphate (14-methylpentadecanoyl, iso-C16) in the cytoplasm. isohexadecanoyl-CDPdiacylglycerolsn-glycerol-3-phosphate 3-phosphatidyltransferase (EC 2.7.8.5), encoded by A131_RS04300 or WP_003646983.1.
- CTP + Glycerol 3-phosphate + proton => CDPglycerol + Diphosphate in the cytoplasm. glycerol-3-phosphate cytidylyltransferase (EC 2.7.7.39), encoded by A131_RS05260 or WP_003646836.1.
- Glycerol 3-phosphate + Nicotinamide adenine dinucleotide <=> Dihydroxyacetone phosphate + proton + Nicotinamide adenine dinucleotide - reduced in the cytoplasm. Glycerol-3-Phosphate Dehydrogenase (NAD) (EC 1.1.1.94), encoded by A131_RS04235 or A131_RS04235.
- Dihydroxyacetone phosphate + Water => glycerone + hydrogenphosphate in the cytoplasm. Alkaline Phosphatase (EC 3.1.3.1), encoded by WP_003652062.1 or WP_003647428.1 or WP_003656708.1.
- Glycerol 3-phosphate + Nicotinamide adenine dinucleotide phosphate => Dihydroxyacetone phosphate + proton + Nicotinamide adenine dinucleotide phosphate - reduced in the cytoplasm. glycerol-3-phosphate dehydrogenase (NADP) (EC 1.1.1.94), encoded by A131_RS04235 or A131_RS04235.
- Glycerol 3-phosphate + Ubiquinone-8 => Dihydroxyacetone phosphate + Ubiquinol-8 in the cytoplasm. glycerol-3-phosphate dehydrogenase (ubiquinone-8) (EC 1.1.99.5), encoded by WP_003646997.1.
- Flavin adenine dinucleotide oxidized + Glycerol 3-phosphate => Dihydroxyacetone phosphate + Flavin adenine dinucleotide reduced in the cytoplasm. glycerol 3 phosphate dehydrogenase FAD (EC 1.1.5.3), encoded by WP_003646997.1.
- Glycerophosphodiester + Water <=> Glycerol 3-phosphate + proton + alcohol in the cytoplasm. Glycerophosphodiester glycerophosphohydrolase, encoded by WP_035423145.1.
- 1,2-Dianteisoheptadecanoyl-sn-glycerol + ATP => ADP + proton + 1,2-dianteisoheptadecanoyl-sn-glycerol 3-phosphate (14-methyl-hexadecanoyl, anteiso-C17) in the cytoplasm. anteisoheptadecanoyl-Diacylglycerol kinase (EC 2.7.1.107), encoded by WP_003647463.1 or WP_003646854.1.
- 1,2-Dianteisopentadecanoyl-sn-glycerol + ATP => ADP + proton + 1,2-dianteisopentadecanoyl-sn-glycerol 3-phosphate (12-methyl-tetradecanoyl, anteiso-C15) in the cytoplasm. anteisopentadecanoyl-Diacylglycerol kinase (EC 2.7.1.107), encoded by WP_003646854.1 or WP_003647463.1.
- 1,2-Diisoheptadecanoyl-sn-glycerol + ATP => ADP + proton + 1,2-diisoheptadecanoyl-sn-glycerol 3-phosphate (15-methyl-hexadecanoyl, iso-C17) in the cytoplasm. isoheptadecanoyl-Diacylglycerol kinase (EC 2.7.1.107), encoded by WP_003647463.1 or WP_003646854.1.
- 1,2-Diisohexadecanoyl-sn-glycerol + ATP => ADP + proton + 1,2-diisohexadecanoyl-sn-glycerol 3-phosphate (14-methyl-pentadecanoyl, iso-C16) in the cytoplasm. isohexadecanoyl-Diacylglycerol kinase (EC 2.7.1.107), encoded by WP_003646854.1 or WP_003647463.1.
- 1,2-Diisopentadecanoyl-sn-glycerol + ATP => ADP + proton + 1,2-diisopentadecanoyl-sn-glycerol 3-phosphate (13-methyl-tetradecanoyl, iso-C15) in the cytoplasm. isopentadecanoyl-Diacylglycerol kinase (EC 2.7.1.107), encoded by WP_003646854.1 or WP_003647463.1.
- 1,2-Diisotetradecanoyl-sn-glycerol + ATP => ADP + proton + 1,2-diisotetradecanoyl-sn-glycerol 3-phosphate (12-methyl-tridecanoyl, iso-C14) in the cytoplasm. isotetradecanoyl-Diacylglycerol kinase (EC 2.7.1.107), encoded by WP_003646854.1 or WP_003647463.1.
- 2-Acyl-Sn-Glycero-3-Phosphocholine <=> lysophosphatidylcholine in the cytoplasm. Lysolecithin 2,3-acylmutase, encoded by WP_003647032.1 or A131_RS07875.
- 1-Acyl-sn-glycero-3-phosphoethanolamine (n-C12:0) + Water => laurate + sn-Glycero-3-phosphoethanolamine + proton in the cytoplasm. Lysophospholipase L1 (2-acylglycerophosphoethanolamine, n-C12:0) (EC 3.1.1.5), encoded by WP_003647176.1.
- sn-Glycero-3-phosphoethanolamine + Water => Ethanolamine + Glycerol 3-phosphate + proton in the cytoplasm. Glycerophosphodiester phosphodiesterase (Glycerophosphoethanolamine) (EC 3.1.4.46), encoded by A131_RS03010 or A131_RS06385 or A131_RS08340 or WP_003652308.1 or WP_035423145.1.
- 1-Acyl-sn-glycero-3-phosphoethanolamine (n-C14:0) + Water => sn-Glycero-3-phosphoethanolamine + proton + tetradecanoate (n-C14:0) in the cytoplasm. Lysophospholipase L1 (2-acylglycerophosphoethanolamine, n-C14:0) (EC 3.1.1.5), encoded by WP_003647176.1.
- 1-Acyl-sn-glycero-3-phosphoethanolamine (n-C14:1) + Water => sn-Glycero-3-phosphoethanolamine + proton + tetradecenoate (n-C14:1) in the cytoplasm. Lysophospholipase L1 (2-acylglycerophosphoethanolamine, n-C14:1) (EC 3.1.1.5), encoded by WP_003647176.1.
- 1-Acyl-sn-glycero-3-phosphoethanolamine (n-C16:0) + Water => sn-Glycero-3-phosphoethanolamine + proton + Hexadecanoate (n-C16:0) in the cytoplasm. Lysophospholipase L1 (2-acylglycerophosphoethanolamine, n-C16:0) (EC 3.1.1.5), encoded by WP_003647176.1.
- 1-Acyl-sn-glycero-3-phosphoethanolamine (n-C16:1) + Water => sn-Glycero-3-phosphoethanolamine + proton + Hexadecenoate (n-C16:1) in the cytoplasm. Lysophospholipase L1 (2-acylglycerophosphoethanolamine, n-C16:1) (EC 3.1.1.5), encoded by WP_003647176.1.
- 1-Acyl-sn-glycero-3-phosphoethanolamine (n-C18:0) + Water => sn-Glycero-3-phosphoethanolamine + proton + octadecanoate (n-C18:0) in the cytoplasm. Lysophospholipase L1 (2-acylglycerophosphoethanolamine, n-C18:0) (EC 3.1.1.5), encoded by WP_003647176.1.
- 1-Acyl-sn-glycero-3-phosphoethanolamine (n-C18:1) + Water => sn-Glycero-3-phosphoethanolamine + proton + octadecenoate (n-C18:1) in the cytoplasm. Lysophospholipase L1 (2-acylglycerophosphoethanolamine, n-C18:1) (EC 3.1.1.5), encoded by WP_003647176.1.
- 1-Acyl-sn-glycero-3-phosphoglycerol (n-C12:0) + Water => laurate + Glycerophosphoglycerol + proton in the cytoplasm. Lysophospholipase L1 (2-acylglycerophosphoglycerol, n-C12:0) (EC 3.1.1.5), encoded by WP_003647176.1.
- Glycerophosphoglycerol + Water => Glycerol 3-phosphate + Glycerol + proton in the cytoplasm. Glycerophosphodiester phosphodiesterase (Glycerophosphoglycerol) (EC 3.1.4.46), encoded by A131_RS03010 or A131_RS06385 or A131_RS08340 or WP_003652308.1.
- 1-Acyl-sn-glycero-3-phosphoglycerol (n-C14:0) + Water => Glycerophosphoglycerol + proton + tetradecanoate (n-C14:0) in the cytoplasm. Lysophospholipase L1 (2-acylglycerophosphoglycerol, n-C14:0) (EC 3.1.1.5), encoded by WP_003647176.1.
- 1-Acyl-sn-glycero-3-phosphoglycerol (n-C14:1) + Water => Glycerophosphoglycerol + proton + tetradecenoate (n-C14:1) in the cytoplasm. Lysophospholipase L1 (2-acylglycerophosphoglycerol, n-C14:1) (EC 3.1.1.5), encoded by WP_003647176.1.
- 1-Acyl-sn-glycero-3-phosphoglycerol (n-C16:0) + Water => Glycerophosphoglycerol + proton + Hexadecanoate (n-C16:0) in the cytoplasm. Lysophospholipase L1 (2-acylglycerophosphoglycerol, n-C16:0) (EC 3.1.1.5), encoded by WP_003647176.1.
- 1-Acyl-sn-glycero-3-phosphoglycerol (n-C16:1) + Water => Glycerophosphoglycerol + proton + Hexadecenoate (n-C16:1) in the cytoplasm. Lysophospholipase L1 (2-acylglycerophosphoglycerol, n-C16:1) (EC 3.1.1.5), encoded by WP_003647176.1.
- 1-Acyl-sn-glycero-3-phosphoglycerol (n-C18:0) + Water => Glycerophosphoglycerol + proton + octadecanoate (n-C18:0) in the cytoplasm. Lysophospholipase L1 (2-acylglycerophosphoglycerol, n-C18:0) (EC 3.1.1.5), encoded by WP_003647176.1.
- 1-Acyl-sn-glycero-3-phosphoglycerol (n-C18:1) + Water => Glycerophosphoglycerol + proton + octadecenoate (n-C18:1) in the cytoplasm. Lysophospholipase L1 (2-acylglycerophosphoglycerol, n-C18:1) (EC 3.1.1.5), encoded by WP_003647176.1.
- 2-dodecanoyl-sn-glycerol 3-phosphate + Water => laurate + Glycerol 3-phosphate + 2 proton in the cytoplasm. Lysophospholipase L2 (2-acylglycerophosphotidate, n-C12:0) (EC 3.1.1.5), encoded by WP_003647176.1.
- 2-tetradecanoyl-sn-glycerol 3-phosphate + Water => Glycerol 3-phosphate + 2 proton + tetradecanoate (n-C14:0) in the cytoplasm. Lysophospholipase L2 (2-acylglycerophosphotidate, n-C14:0) (EC 3.1.1.5), encoded by WP_003647176.1.
- 2-tetradec-7-enoyl-sn-glycerol 3-phosphate + Water => Glycerol 3-phosphate + 2 proton + tetradecenoate (n-C14:1) in the cytoplasm. Lysophospholipase L2 (2-acylglycerophosphotidate, n-C14:1) (EC 3.1.1.5), encoded by WP_003647176.1.
- 2-hexadecanoyl-sn-glycerol 3-phosphate + Water => Glycerol 3-phosphate + 2 proton + Hexadecanoate (n-C16:0) in the cytoplasm. Lysophospholipase L2 (2-acylglycerophosphotidate, n-C16:0) (EC 3.1.1.5), encoded by WP_003647176.1.
- 2-hexadec-9-enoyl-sn-glycerol 3-phosphate + Water => Glycerol 3-phosphate + 2 proton + Hexadecenoate (n-C16:1) in the cytoplasm. Lysophospholipase L2 (2-acylglycerophosphotidate, n-C16:1) (EC 3.1.1.5), encoded by WP_003647176.1.
- 2-octadecanoyl-sn-glycerol 3-phosphate + Water => Glycerol 3-phosphate + 2 proton + octadecanoate (n-C18:0) in the cytoplasm. Lysophospholipase L2 (2-acylglycerophosphotidate, n-C18:0) (EC 3.1.1.5), encoded by WP_003647176.1.
- 2-octadec-11-enoyl-sn-glycerol 3-phosphate + Water => Glycerol 3-phosphate + 2 proton + octadecenoate (n-C18:1) in the cytoplasm. Lysophospholipase L2 (2-acylglycerophosphotidate, n-C18:1) (EC 3.1.1.5), encoded by WP_003647176.1.
- 2-Acyl-sn-glycero-3-phosphoethanolamine (n-C12:0) + Water => laurate + sn-Glycero-3-phosphoethanolamine + proton in the cytoplasm. Lysophospholipase L2 (2-acylglycerophosphoethanolamine, n-C12:0) (EC 3.1.1.5), encoded by WP_003647176.1.
- 2-Acyl-sn-glycero-3-phosphoethanolamine (n-C14:0) + Water => sn-Glycero-3-phosphoethanolamine + proton + tetradecanoate (n-C14:0) in the cytoplasm. Lysophospholipase L2 (2-acylglycerophosphoethanolamine, n-C14:0) (EC 3.1.1.5), encoded by WP_003647176.1.
- 2-Acyl-sn-glycero-3-phosphoethanolamine (n-C14:1) + Water => sn-Glycero-3-phosphoethanolamine + proton + tetradecenoate (n-C14:1) in the cytoplasm. Lysophospholipase L2 (2-acylglycerophosphoethanolamine, n-C14:1) (EC 3.1.1.5), encoded by WP_003647176.1.
- 2-Acyl-sn-glycero-3-phosphoethanolamine (n-C16:0) + Water => sn-Glycero-3-phosphoethanolamine + proton + Hexadecanoate (n-C16:0) in the cytoplasm. Lysophospholipase L2 (2-acylglycerophosphoethanolamine, n-C16:0) (EC 3.1.1.5), encoded by WP_003647176.1.
- 2-Acyl-sn-glycero-3-phosphoethanolamine (n-C16:1) + Water => sn-Glycero-3-phosphoethanolamine + proton + Hexadecenoate (n-C16:1) in the cytoplasm. Lysophospholipase L2 (2-acylglycerophosphoethanolamine, n-C16:1) (EC 3.1.1.5), encoded by WP_003647176.1.
- 2-Acyl-sn-glycero-3-phosphoethanolamine (n-C18:0) + Water => sn-Glycero-3-phosphoethanolamine + proton + octadecanoate (n-C18:0) in the cytoplasm. Lysophospholipase L2 (2-acylglycerophosphoethanolamine, n-C18:0) (EC 3.1.1.5), encoded by WP_003647176.1.
- 2-Acyl-sn-glycero-3-phosphoethanolamine (n-C18:1) + Water => sn-Glycero-3-phosphoethanolamine + proton + octadecenoate (n-C18:1) in the cytoplasm. Lysophospholipase L2 (2-acylglycerophosphoethanolamine, n-C18:1) (EC 3.1.1.5), encoded by WP_003647176.1.
- 2-Acyl-sn-glycero-3-phosphoglycerol (n-C12:0) + Water => laurate + Glycerophosphoglycerol + proton in the cytoplasm. Lysophospholipase L2 (2-acylglycerophosphoglycerol, n-C12:0) (EC 3.1.1.5), encoded by WP_003647176.1.
- 2-Acyl-sn-glycero-3-phosphoglycerol (n-C14:0) + Water => Glycerophosphoglycerol + proton + tetradecanoate (n-C14:0) in the cytoplasm. Lysophospholipase L2 (2-acylglycerophosphoglycerol, n-C14:0) (EC 3.1.1.5), encoded by WP_003647176.1.
- 2-Acyl-sn-glycero-3-phosphoglycerol (n-C14:1) + Water => Glycerophosphoglycerol + proton + tetradecenoate (n-C14:1) in the cytoplasm. Lysophospholipase L2 (2-acylglycerophosphoglycerol, n-C14:1) (EC 3.1.1.5), encoded by WP_003647176.1.
- 2-Acyl-sn-glycero-3-phosphoglycerol (n-C16:0) + Water => Glycerophosphoglycerol + proton + Hexadecanoate (n-C16:0) in the cytoplasm. Lysophospholipase L2 (2-acylglycerophosphoglycerol, n-C16:0) (EC 3.1.1.5), encoded by WP_003647176.1.
- 2-Acyl-sn-glycero-3-phosphoglycerol (n-C16:1) + Water => Glycerophosphoglycerol + proton + Hexadecenoate (n-C16:1) in the cytoplasm. Lysophospholipase L2 (2-acylglycerophosphoglycerol, n-C16:1) (EC 3.1.1.5), encoded by WP_003647176.1.
- 2-Acyl-sn-glycero-3-phosphoglycerol (n-C18:0) + Water => Glycerophosphoglycerol + proton + octadecanoate (n-C18:0) in the cytoplasm. Lysophospholipase L2 (2-acylglycerophosphoglycerol, n-C18:0) (EC 3.1.1.5), encoded by WP_003647176.1.
- 2-Acyl-sn-glycero-3-phosphoglycerol (n-C18:1) + Water => Glycerophosphoglycerol + proton + octadecenoate (n-C18:1) in the cytoplasm. Lysophospholipase L2 (2-acylglycerophosphoglycerol, n-C18:1) (EC 3.1.1.5), encoded by WP_003647176.1.
- Water + Serine phosphoethanolamine <=> O-phosphonatoethanaminium(1-) + proton + L-serine in the cytoplasm. Serine-phosphoethanolamine ethanolaminephosphohydrolase, encoded by WP_003656209.1.
- CTP + O-phosphonatoethanaminium(1-) + proton => CDP-ethanolamine(1-) + Diphosphate in the cytoplasm. Phosphoethanolamine Cytidyltransferase (EC 2.7.7.14), encoded by A131_RS04620.
- 1-alkyl 2-acylglycerol + CDP-ethanolamine(1-) + proton => 1-alkyl 2-acylglycerol 3-phosphoethanolamine + CMP + Water in the cytoplasm. Alkyl Acylglycerol Phosphoethanolamine Transferase, encoded by WP_003657218.1 or A131_RS07495.